Riboflavin metabolism in Anaerostipes hadrus
Subsystem of 649756.0 (lanl/friendlyNets), a genome-scale metabolic model of Anaerostipes hadrus. It holds 6 reactions and 4 genes.
The model file names no subsystems; reactions are grouped by the subsystem or pathway that their identifiers have in BiGG, VMH, KEGG or MetaCyc, so a group may be only a fragment of its pathway.

- D-Ribulose5-phosphate => Formate + 3-4-dihydroxy-2-butanone4-phosphate + H+ in the cytosol. D-ribulose 5-phosphate formate-lyase (L-3,4-dihydroxybutan-2-one 4-phosphate-forming) (EC 4.1.99.12), encoded by CBL39365.1.
- 4--1-D-Ribitylamino-5-aminouracil + 3-4-dihydroxy-2-butanone4-phosphate => 6-7-Dimethyl-8--1-D-ribityllumazine + 2 H2O + Phosphate + H+ in the cytosol. 5-amino-6-(D-ribitylamino)uracil butanedionetransferase (EC 2.5.1.78), encoded by CBL39366.1.
- H+ + 2 6-7-Dimethyl-8--1-D-ribityllumazine => Riboflavin + 4--1-D-Ribitylamino-5-aminouracil in the cytosol. 6,7-Dimethyl-8-(1-D-ribityl)lumazine:6,7-dimethyl-8-(1-D-ribityl)lumazine 2,3-butanediyltransferase (EC 2.5.1.9), encoded by CBL39364.1.
- Riboflavin + ATP => FMN + ADP + H+ in the cytosol. ATP:riboflavin 5'-phosphotransferase (EC 2.7.1.26), encoded by CBL37367.1.
- ATP + FMN => PPi + FAD in the cytosol. ATP:FMN adenylyltransferase (EC 2.7.7.2), encoded by CBL37367.1.
- 3 H2O + GTP => 2,5-Diamino-6-(5'-phosphoribosylamino)-4-pyrimidineone + PPi + Formate + 3 H+ in the cytosol. GTP 7,8-8,9-dihydrolase (diphosphate-forming) (EC 3.5.4.25), encoded by CBL39365.1.

Genes: CBL39365.1, CBL37367.1, CBL39366.1, CBL39364.1